A KEGG organism pathway
Organism: Salmonella enterica subsp. enterica serovar Gallinarum 287/91 (Prokaryotes > Bacteria > Enterobacteria > Salmonella)
Derived from the reference map by orthology, which does not show that the pathway is active here.

Reaction sequence 1:
Step 1: Pyruvate => (S)-2-Acetolactate. (S)-2-Acetolactate + CO2 <=> 2 Pyruvate (R00226, EC 2.2.1.6). Catalysed by acetolactate synthase I/II/III large subunit: ilvI (SG0117), ilvG (SG3541), ilvB (SG3638); acetolactate synthase I/III small subunit: ilvH (SG0118), ilvN (SG3639); acetolactate synthase II small subunit: ilvM (SG3540).
Step 2: (S)-2-Acetolactate <=> 3-Hydroxy-3-methyl-2-oxobutanoic acid (R05071, EC 1.1.1.86). Catalysed by ketol-acid reductoisomerase: ilvC (SG3533).
Step 3: 3-Hydroxy-3-methyl-2-oxobutanoic acid <=> (R)-2,3-Dihydroxy-3-methylbutanoate. (R)-2,3-Dihydroxy-3-methylbutanoate + NADP+ <=> 3-Hydroxy-3-methyl-2-oxobutanoic acid + NADPH + H+ (R04440, EC 1.1.1.86). Catalysed by ketol-acid reductoisomerase: ilvC.
- Alternative to steps 2-3: (S)-2-Acetolactate => (R)-2,3-Dihydroxy-3-methylbutanoate. (R)-2,3-Dihydroxy-3-methylbutanoate + NADP+ <=> (S)-2-Acetolactate + NADPH + H+ (R04439, EC 1.1.1.86). Catalysed by ketol-acid reductoisomerase: ilvC.
Step 4: (R)-2,3-Dihydroxy-3-methylbutanoate => 3-Methyl-2-oxobutanoic acid. (R)-2,3-Dihydroxy-3-methylbutanoate <=> 3-Methyl-2-oxobutanoic acid + H2O (R04441, EC 4.2.1.9). Catalysed by dihydroxy-acid dehydratase: ilvD (SG3538), SG3908.
Step 5: 3-Methyl-2-oxobutanoic acid => L-Valine. L-Valine + 2-Oxoglutarate <=> 3-Methyl-2-oxobutanoic acid + L-Glutamate (R01214, EC 2.6.1.42). Catalysed by branched-chain amino acid aminotransferase: ilvE (SG3539).
Step 6: New starting compound: 2-Oxobutanoate => (S)-2-Aceto-2-hydroxybutanoate. Pyruvate + 2-Oxobutanoate <=> (S)-2-Aceto-2-hydroxybutanoate + CO2 (R08648, EC 2.2.1.6). Catalysed by acetolactate synthase I/II/III large subunit: ilvI, ilvG, ilvB; acetolactate synthase I/III small subunit: ilvH, ilvN; acetolactate synthase II small subunit: ilvM.
Step 7: (S)-2-Aceto-2-hydroxybutanoate <=> (R)-3-Hydroxy-3-methyl-2-oxopentanoate (R05069, EC 1.1.1.86). Catalysed by ketol-acid reductoisomerase: ilvC.
Step 8: (R)-3-Hydroxy-3-methyl-2-oxopentanoate <=> (R)-2,3-Dihydroxy-3-methylpentanoate. (R)-2,3-Dihydroxy-3-methylpentanoate + NADP+ <=> (R)-3-Hydroxy-3-methyl-2-oxopentanoate + NADPH + H+ (R05068, EC 1.1.1.86). Catalysed by ketol-acid reductoisomerase: ilvC.
Step 9: (R)-2,3-Dihydroxy-3-methylpentanoate => (S)-3-Methyl-2-oxopentanoic acid. (R)-2,3-Dihydroxy-3-methylpentanoate <=> (S)-3-Methyl-2-oxopentanoic acid + H2O (R05070, EC 4.2.1.9). Catalysed by dihydroxy-acid dehydratase: ilvD, SG3908.
Step 10: (S)-3-Methyl-2-oxopentanoic acid => L-Isoleucine. L-Isoleucine + 2-Oxoglutarate <=> (S)-3-Methyl-2-oxopentanoic acid + L-Glutamate (R02199, EC 2.6.1.42). Catalysed by branched-chain amino acid aminotransferase: ilvE.

Reaction sequence 2:
Step 1: 3-Methyl-2-oxobutanoic acid + Acetyl-CoA => alpha-Isopropylmalate. alpha-Isopropylmalate + CoA <=> Acetyl-CoA + 3-Methyl-2-oxobutanoic acid + H2O (R01213, EC 2.3.3.13). Catalysed by 2-isopropylmalate synthase: leuA (SG0115).
Step 2: alpha-Isopropylmalate <=> (2R,3S)-3-Isopropylmalate. alpha-Isopropylmalate <=> 2-Isopropylmaleate + H2O (R03968, EC 4.2.1.33). Catalysed by 3-isopropylmalate/(R)-2-methylmalate dehydratase large subunit: leuC (SG0113), SG0339; 3-isopropylmalate/(R)-2-methylmalate dehydratase small subunit: leuD (SG0112), SG0340. Then: (2R,3S)-3-Isopropylmalate <=> 2-Isopropylmaleate + H2O (R04001, EC 4.2.1.33). Catalysed by 3-isopropylmalate/(R)-2-methylmalate dehydratase large subunit: leuC, SG0339; 3-isopropylmalate/(R)-2-methylmalate dehydratase small subunit: leuD, SG0340.
Step 3: (2R,3S)-3-Isopropylmalate => 4-Methyl-2-oxopentanoate. (2R,3S)-3-Isopropylmalate + NAD+ <=> (2S)-2-Isopropyl-3-oxosuccinate + NADH + H+ (R04426, EC 1.1.1.85). Catalysed by 3-isopropylmalate dehydrogenase: leuB (SG0114). Then: 4-Methyl-2-oxopentanoate + CO2 <=> (2S)-2-Isopropyl-3-oxosuccinate (R01652). Non-enzymatic.

Reaction sequence 3 (genes listed for only part of it):
Step 1: Pyruvate => (R)-2-Methylmalate. Reaction R07399. No gene is listed for this step.
Step 2: (R)-2-Methylmalate => 2-Methylmaleate. (R)-2-Methylmalate <=> 2-Methylmaleate + H2O (R03896, EC 4.2.1.35). Catalysed by 3-isopropylmalate/(R)-2-methylmalate dehydratase large subunit: leuC, SG0339; 3-isopropylmalate/(R)-2-methylmalate dehydratase small subunit: leuD, SG0340.
Step 3: 2-Methylmaleate => D-erythro-3-Methylmalate. 2-Methylmaleate + H2O <=> D-erythro-3-Methylmalate (R03898, EC 4.2.1.35). Catalysed by 3-isopropylmalate/(R)-2-methylmalate dehydratase large subunit: leuC, SG0339; 3-isopropylmalate/(R)-2-methylmalate dehydratase small subunit: leuD, SG0340.
Step 4: D-erythro-3-Methylmalate => 2-Oxobutanoate. 2-Oxobutanoate + CO2 + NADH + H+ <=> D-erythro-3-Methylmalate + NAD+ (R00994, EC 1.1.1.85). Catalysed by 3-isopropylmalate dehydrogenase: leuB.

Further reactions:
- L-Threonine => 2-Oxobutanoate. L-Threonine <=> 2-Oxobutanoate + Ammonia (R00996, EC 4.3.1.19). Catalysed by threonine dehydratase: tdcB (SG3141), ilvA (SG3537).
- 3-Methyl-2-oxobutanoic acid <=> L-Valine. L-Valine + Pyruvate <=> 3-Methyl-2-oxobutanoic acid + L-Alanine (R01215, EC 2.6.1.66). Catalysed by valine--pyruvate aminotransferase: avtA (SG3766); alanine-synthesizing transaminase: yfbQ (SG2360).
- L-Leucine <=> 4-Methyl-2-oxopentanoate. L-Leucine + 2-Oxoglutarate <=> 4-Methyl-2-oxopentanoate + L-Glutamate (R01090, EC 2.6.1.42). Catalysed by branched-chain amino acid aminotransferase: ilvE.

Name of this pathway: Valine, leucine and isoleucine biosynthesis - Salmonella enterica subsp. enterica serovar Gallinarum 287/91
KEGG pathway seg00290
Class: Metabolism > Amino acid metabolism

Modules complete in this genome:
- Valine/isoleucine biosynthesis, pyruvate => valine / 2-oxobutanoate => isoleucine (M00019)
- Isoleucine biosynthesis, threonine => 2-oxobutanoate => isoleucine (M00570)
- Leucine biosynthesis, 2-oxoisovalerate => 2-oxoisocaproate (M00432)
